Cardiolipin Biosynthesis CL(22:6(4Z,7Z,10Z,13Z,16Z,19Z)/16:0/16:1(9Z)/20:3(11Z,14Z,17Z)) (SMP0234221)

Organism: Homo sapiens
Category: Metabolite Pathway / Metabolic

Description:
Cardiolipin (CL) is an important component of the inner mitochondrial membrane where it constitutes about 20% of the total lipid composition. It is essential for the optimal function of numerous enzymes that are involved in mitochondrial energy metabolism (Wikipedia). Cardiolipin biosynthesis occurs mainly in the mitochondria, but there also exists an alternative synthesis route for CDP-diacylglycerol that takes place in the endoplasmic reticulum. This second route may supplement this pathway. All membrane-localized enzymes are coloured dark green in the image. First, dihydroxyacetone phosphate (or glycerone phosphate) from glycolysis is used by the cytosolic enzyme glycerol-3-phosphate dehydrogenase [NAD(+)] to synthesize sn-glycerol 3-phosphate. Second, the mitochondrial outer membrane enzyme glycerol-3-phosphate acyltransferase esterifies an acyl-group to the sn-1 position of sn-glycerol 3-phosphate to form 1-acyl-sn-glycerol 3-phosphate (lysophosphatidic acid or LPA). Third, the enzyme 1-acyl-sn-glycerol-3-phosphate acyltransferase converts LPA into phosphatidic acid (PA or 1,2-diacyl-sn-glycerol 3-phosphate) by esterifying an acyl-group to the sn-2 position of the glycerol backbone. PA is then transferred to the inner mitochondrial membrane to continue cardiolipin synthesis. Fourth, magnesium-dependent phosphatidate cytidylyltransferase catalyzes the conversion of PA into CDP-diacylglycerol. Fifth, CDP-diacylglycerol--glycerol-3-phosphate 3-phosphatidyltransferase synthesizes phosphatidylglycerophosphate (PGP). Sixth, phosphatidylglycerophosphatase and protein-tyrosine phosphatase dephosphorylates PGP to form phosphatidylglycerol (PG). Last, cardiolipin synthase catalyzes the synthesis of cardiolipin by transferring a phosphatidyl group from a second CDP-diacylglycerol to PG. It requires a divalent metal cation cofactor.

Reactions among these elements:
1. Cytidine triphosphate + PA(22:6(4Z,7Z,10Z,13Z,16Z,19Z)/16:0) => Pyrophosphate + CDP-DG(22:6(4Z,7Z,10Z,13Z,16Z,19Z)/16:0); enzyme: Phosphatidate cytidylyltransferase 2 (CDS2)
2. Dihydroxyacetone phosphate + NADH => Glycerol 3-phosphate + NAD; enzyme: Glycerol-3-phosphate dehydrogenase [NAD(+)], cytoplasmic (GPD1)
3. CDP-DG(22:6(4Z,7Z,10Z,13Z,16Z,19Z)/16:0) + Glycerol 3-phosphate => PGP(22:6(4Z,7Z,10Z,13Z,16Z,19Z)/16:0) + Cytidine monophosphate; enzyme: CDP-diacylglycerol--glycerol-3-phosphate 3-phosphatidyltransferase, mitochondrial (PGS1)
4. Docosahexaenoyl-CoA + Glycerol 3-phosphate => Coenzyme A + LysoPA(22:6(4Z,7Z,10Z,13Z,16Z,19Z)/0:0); enzyme: Glycerol-3-phosphate acyltransferase (GPAM)

Proteins:
Glycerol-3-phosphate dehydrogenase [NAD(+)], cytoplasmic (GPD1, P21695); 1-Acyl-sn-glycerol-3-phosphate acyltransferase epsilon (AGPAT5, Q9NUQ2); Phosphatidate cytidylyltransferase 2 (CDS2, O95674); CDP-diacylglycerol--glycerol-3-phosphate 3-phosphatidyltransferase, mitochondrial (PGS1, Q32NB8); Phosphatidylglycerophosphatase and protein-tyrosine phosphatase 1 (PTPMT1, Q8WUK0); Cardiolipin synthase (CRLS1, Q9UJA2); Glycerol-3-phosphate acyltransferase

Genes in the diagram:
GPAM

Metabolites:
CDP-DG(22:6(4Z,7Z,10Z,13Z,16Z,19Z)/16:0); Coenzyme A; Cytidine monophosphate; Cytidine triphosphate; Dihydroxyacetone phosphate; Docosahexaenoyl-CoA; Glycerol 3-phosphate; Hydrogen Ion; LysoPA(22:6(4Z,7Z,10Z,13Z,16Z,19Z)/0:0); NAD; NADH; PA(22:6(4Z,7Z,10Z,13Z,16Z,19Z)/16:0); PG(16:0/16:0); PGP(22:6(4Z,7Z,10Z,13Z,16Z,19Z)/16:0); Phosphate; Pyrophosphate; Water

References:
PMID 16678169, PMID 21173190, PMID 22409430, PMID 18238778, PMID 24549054, PMID 7772607, PMID 14702039, PMID 17974005